AGORA2 Bacillus cereus VD045: Urea cycle
Organism: Bacillus cereus VD045
10 reactions and 23 genes.

- Acetyl-CoA + L-glutamate -> N-acetyl-L-glutamate(2-) + Coenzyme A + proton in the cytosol. N-acetylglutamate synthase (EC 2.3.1.1), encoded by 1053225.3.819_19_1.peg or 1053225.3.819_19_1.peg. MetaNetX MNXR30582.
- N(2)-acetyl-L-ornithine + Water <-> Acetate + Ornithine in the cytosol. Acetylornithine deacetylase, reversible (EC 3.5.1.14, 3.5.1.16), encoded by 1053225.3.5648_14.peg or 1053225.3.821_8.peg. MetaNetX MNXR30607.
- L-arginine + Glycine <-> guanidinoacetic acid + Ornithine in the cytosol. Glycine Amidinotransferase, Cytosolic (EC 2.1.4.1), encoded by IIE_RS08410 or WP_000667670.1 or IIE_RS29405. MetaNetX MNXR100312.
- Carbamoyl phosphate + Ornithine <-> L-citrulline + proton + hydrogenphosphate in the cytosol. ornithine carbamoyltransferase (EC 2.1.3.3), encoded by 1053225.3.5140_21.peg or 1053225.3.5698_21.peg or 1053225.3.822_21.peg. MetaNetX MNXR51003.
- L-citrulline + Water + 2 proton -> Carbon dioxide + Ammonium + Ornithine in the cytosol. L Citrulline N5 carbamoyldihydrolase, encoded by WP_000337598.1 or IIE_RS12985 or IIE_RS26040 or WP_000337602.1 or WP_000285235.1 or IIE_RS19620.
- proton + Ornithine -> Carbon dioxide + Putrescine in the cytosol. Ornithine Decarboxylase (EC 4.1.1.17), encoded by WP_000280634.1 or IIE_RS17715. Rhea 22967; KEGG R00670; MetaNetX MNXR102209.
- S-Adenosylmethioninamine + Putrescine -> 5-Methylthioadenosine + proton + Spermidine in the cytosol. Spermidine Synthase (EC 2.5.1.16), encoded by IIE_RS22575 or IIE_RS23385 or WP_000424696.1. KEGG R01920; MetaNetX MNXR95860.
- 2-acetamido-5-oxopentanoate + Nicotinamide adenine dinucleotide phosphate + hydrogenphosphate <-> N-acetyl-L-gamma-glutamyl phosphate(3-) + proton + Nicotinamide adenine dinucleotide phosphate - reduced in the cytosol. N-acetyl-g-glutamyl-phosphate reductase (EC 1.2.1.38), encoded by 1053225.3.820_5.peg. MetaNetX MNXR571.
- L-arginine + Water -> Ornithine + Urea in the cytosol. Arginase (EC 3.5.3.1), encoded by WP_000711563.1 or IIE_RS30165. Rhea 20572; KEGG R00551; MetaNetX MNXR95945.
- L-Glutamate 5-semialdehyde -> 1-Pyrroline-5-carboxylate + Water + proton in the cytosol. L-Glutamate 5-Semialdehyde Dehydratase (Spontaneous), no gene assigned. Rhea 28237; KEGG R03314; MetaNetX MNXR99897.

Genes: 1053225.3.819_19_1.peg, 1053225.3.5648_14.peg, 1053225.3.821_8.peg, 1053225.3.820_5.peg, WP_000711563.1, IIE_RS30165, WP_000337598.1, IIE_RS12985, IIE_RS26040, WP_000337602.1, WP_000285235.1, IIE_RS19620, IIE_RS08410, WP_000667670.1, IIE_RS29405, 1053225.3.5140_21.peg, 1053225.3.5698_21.peg, 1053225.3.822_21.peg, WP_000280634.1, IIE_RS17715, IIE_RS22575, IIE_RS23385, WP_000424696.1